Glutathione metabolism in Alistipes obesi (metagenomic species pangenome msp_0225)
Subsystem of Gut microbiome atlas model msp_0225, a genome-scale metabolic model of Alistipes obesi (metagenomic species pangenome msp_0225). It holds 4 reactions.
The model file names no subsystems; reactions are grouped by the subsystem or pathway that their identifiers have in BiGG, VMH, KEGG or MetaCyc, so a group may be only a fragment of its pathway.

- H2O + GSH ⇌ L-Glutamate + Cys-Gly in the cytosol. glutathione hydralase (periplasmic) (EC 2.3.2.2, 3.4.11.4), no gene assigned.
- H2O + Cys-Gly ⇌ Glycine + L-Cysteine in the cytosol. membrane alanyl aminopeptidase (EC 3.4.11.2, 3.4.11.1, 3.4.11.23, 3.4.13.3), no gene assigned.
- H2O + 2'-Deoxyribonucleoside diphosphate + Tryparedoxin disulfide → 2 H+ + Ribonucleoside diphosphate + Tryparedoxin in the cytosol. 2'-deoxyribonucleoside-diphosphate:tryparedoxin-disulfide (EC 1.17.4.1), no gene assigned.
- TSH + Ribonucleoside diphosphate → H2O + TSST + 2'-Deoxyribonucleoside diphosphate in the cytosol. 2'-deoxyribonucleoside-diphosphate:trypanothione-disulfide (EC 1.17.4.1), no gene assigned.